Pathway: One carbon pool by folate - Escherichia coli O157:H7 Xuzhou21 (EHEC)
KEGG pathway elx00670
Organism: Escherichia coli O157:H7 Xuzhou21 (EHEC) (Prokaryotes > Bacteria > Enterobacteria > Escherichia)
Genes are placed on KEGG's reference pathway by orthology. The organism may not use every step.
Class: Metabolism > Metabolism of cofactors and vitamins

## Betaine biosynthesis, choline => betaine (module M00555, complete in this genome)
1) Choline => Betaine aldehyde. Choline + Acceptor <=> Betaine aldehyde + Reduced acceptor (R01025, EC 1.1.99.1). Catalysed by choline dehydrogenase: CDCO157_0348.
2) Betaine aldehyde => Betaine. Betaine aldehyde + NAD+ + H2O <=> Betaine + NADH + 2 H+ (R02565, EC 1.2.1.8). Catalysed by betaine-aldehyde dehydrogenase: CDCO157_0349. Alternatively: Betaine aldehyde + NADP+ + H2O <=> Betaine + NADPH + 2 H+ (R02566, EC 1.2.1.8). Catalysed by betaine-aldehyde dehydrogenase: CDCO157_0349.

## C1-unit interconversion, prokaryotes (module M00140, partly present)
1) Tetrahydrofolate <=> 5,10-Methylenetetrahydrofolate. 5,10-Methylenetetrahydrofolate + Glycine + H2O <=> Tetrahydrofolate + L-Serine (R00945, EC 2.1.2.1). Catalysed by glycine hydroxymethyltransferase: glyA (CDCO157_3185).
2) 5,10-Methylenetetrahydrofolate <=> 5,10-Methenyltetrahydrofolate. 5,10-Methylenetetrahydrofolate + NADP+ <=> 5,10-Methenyltetrahydrofolate + NADPH (R01220, EC 1.5.1.5). Catalysed by methylenetetrahydrofolate dehydrogenase (NADP+) / methenyltetrahydrofolate cyclohydrolase: CDCO157_0574.
3) 5,10-Methenyltetrahydrofolate <=> 10-Formyltetrahydrofolate. 5,10-Methenyltetrahydrofolate + H2O <=> 10-Formyltetrahydrofolate + H+ (R01655, EC 3.5.4.9). Catalysed by methylenetetrahydrofolate dehydrogenase (NADP+) / methenyltetrahydrofolate cyclohydrolase: CDCO157_0574.
4) 10-Formyltetrahydrofolate <=> Tetrahydrofolate. Reaction R00943. No gene is listed for this step.

## Further reactions
* L-Methionine => S-Adenosyl-L-methionine. Orthophosphate + Diphosphate + S-Adenosyl-L-methionine <=> ATP + L-Methionine + H2O (R00177, EC 2.5.1.6). Catalysed by S-adenosylmethionine synthetase: CDCO157_3569.
* 5-Methyltetrahydrofolate <=> Tetrahydrofolate. 5-Methyltetrahydrofolate + L-Homocysteine <=> Tetrahydrofolate + L-Methionine (R00946, EC 2.1.1.13). Catalysed by 5-methyltetrahydrofolate--homocysteine methyltransferase: metH (CDCO157_4678).
* Tetrahydrofolate <=> 5,10-Methylenetetrahydrofolate. [Protein]-S8-aminomethyldihydrolipoyllysine + Tetrahydrofolate <=> Dihydrolipoylprotein + 5,10-Methylenetetrahydrofolate + Ammonia (R04125, EC 2.1.2.10). Catalysed by glycine cleavage system T protein (aminomethyltransferase): gcvT (CDCO157_3529).
* 5,10-Methylenetetrahydrofolate <=> Dihydrofolate. dUMP + 5,10-Methylenetetrahydrofolate <=> Dihydrofolate + dTMP (R02101, EC 2.1.1.45). Catalysed by thymidylate synthase: thyA (CDCO157_3439).
* Dihydrofolate <=> Tetrahydrofolate. Tetrahydrofolate + NAD+ <=> Dihydrofolate + NADH + H+ (R00936, EC 1.5.1.3). Catalysed by dihydrofolate reductase: folA (CDCO157_0050); dihydromonapterin reductase / dihydrofolate reductase: CDCO157_2149.
* Dihydrofolate <=> Tetrahydrofolate. Tetrahydrofolate + NADP+ <=> Dihydrofolate + NADPH + H+ (R00939, EC 1.5.1.3). Catalysed by dihydrofolate reductase: folA; dihydromonapterin reductase / dihydrofolate reductase: CDCO157_2149.
* 5,10-Methylenetetrahydrofolate => 5-Methyltetrahydrofolate. 5-Methyltetrahydrofolate + NAD+ <=> 5,10-Methylenetetrahydrofolate + NADH + H+ (R07168, EC 1.5.1.54). Catalysed by methylenetetrahydrofolate reductase (NADH): metF (CDCO157_4611).
* 5,10-Methenyltetrahydrofolate => Folinic acid. Folinic acid <=> 5,10-Methenyltetrahydrofolate + H2O (R02300, EC 2.1.2.10). Catalysed by glycine cleavage system T protein (aminomethyltransferase): gcvT.
* Folinic acid => 5,10-Methenyltetrahydrofolate. ATP + Folinic acid + H+ <=> ADP + Orthophosphate + 5,10-Methenyltetrahydrofolate (R02301, EC 6.3.3.2). Catalysed by 5-formyltetrahydrofolate cyclo-ligase: CDCO157_3535.
* 5,10-Methenyltetrahydrofolate => Tetrahydrofolate. 5'-Phosphoribosylglycinamide + 5,10-Methenyltetrahydrofolate + H2O <=> 5'-Phosphoribosyl-N-formylglycinamide + Tetrahydrofolate (R04326, EC 2.1.2.2). Catalysed by phosphoribosylglycinamide formyltransferase 1: purN (CDCO157_3128).
* 10-Formyltetrahydrofolate => Tetrahydrofolate. 10-Formyltetrahydrofolate + H2O <=> Formate + Tetrahydrofolate (R00944, EC 3.5.1.10). Catalysed by formyltetrahydrofolate deformylase: purU (CDCO157_1663).
* 10-Formyltetrahydrofolate <=> Tetrahydrofolate. 10-Formyltetrahydrofolate + 5'-Phosphoribosylglycinamide <=> Tetrahydrofolate + 5'-Phosphoribosyl-N-formylglycinamide (R04325, EC 2.1.2.2). Catalysed by phosphoribosylglycinamide formyltransferase 1: purN.
* 10-Formyltetrahydrofolate <=> Tetrahydrofolate. 10-Formyltetrahydrofolate + 1-(5'-Phosphoribosyl)-5-amino-4-imidazolecarboxamide <=> Tetrahydrofolate + 1-(5'-Phosphoribosyl)-5-formamido-4-imidazolecarboxamide (R04560, EC 2.1.2.3). Catalysed by phosphoribosylaminoimidazolecarboxamide formyltransferase / IMP cyclohydrolase: purH (CDCO157_4670).
* Folate => Tetrahydrofolate. Tetrahydrofolate + 2 NAD+ <=> Folate + 2 NADH + 2 H+ (R00937, EC 1.5.1.3). Catalysed by dihydrofolate reductase: folA.
* Folate => Tetrahydrofolate. Tetrahydrofolate + 2 NADP+ <=> Folate + 2 NADPH + 2 H+ (R00940, EC 1.5.1.3). Catalysed by dihydrofolate reductase: folA.
* Folate <=> Dihydrofolate. Dihydrofolate + NAD+ <=> Folate + NADH + H+ (R02235, EC 1.5.1.3). Catalysed by dihydrofolate reductase: folA.
* Folate <=> Dihydrofolate. Dihydrofolate + NADP+ <=> Folate + NADPH + H+ (R02236, EC 1.5.1.3). Catalysed by dihydrofolate reductase: folA.

## Other genes on the map
* CDCO157_3527: glycine dehydrogenase [K00281; EC 1.4.4.2]
* lpdA (CDCO157_0118): dihydrolipoamide dehydrogenase [K00382; EC 1.8.1.4]
* CDCO157_3528: glycine cleavage system protein H [K02437]

## Modules complete in this genome
* Tetrahydrofolate biosynthesis, GTP => THF (M00126)
* Betaine biosynthesis, choline => betaine (M00555)
* Glycine cleavage system (M00621)
